One subsystem of ML_bin_25_pep (JianfengLiu1/Biohydrogen_GEMs_iMeta), a genome-scale metabolic model of an organism or community that the file does not name: 33 reactions and 16 genes.
The model file names no subsystems; reactions are grouped by the subsystem or pathway that their identifiers have in BiGG, VMH, KEGG or MetaCyc, so a group may be only a fragment of its pathway.

- 2 D-Alanine + ATP <-> ADP + D-Alanyl-D-alanine + H+ + Phosphate in the cytosol. D-alanine-D-alanine ligase (reversible) (EC 6.3.2.4), encoded by ML_bin_25_GM001004.
- D-Alanyl-D-alanine + ATP + UDP-N-acetylmuramoyl-L-alanyl-D-gamma-glutamyl-meso-2,6-diaminopimelate -> ADP + H+ + Phosphate + UDP-N-acetylmuramoyl-L-alanyl-D-glutamyl-meso-2,6-diaminopimeloyl-D-alanyl-D-alanine in the cytosol. UDP-N-acetylmuramoyl-L-alanyl-D-glutamyl-meso-2,6-diaminopimeloyl-D-alanyl-D-alanine synthetase (EC 6.3.2.10), encoded by ML_bin_25_GM000479.
- Undecaprenyl phosphate + UDP-N-acetylmuramoyl-L-alanyl-D-glutamyl-meso-2,6-diaminopimeloyl-D-alanyl-D-alanine -> Undecaprenyl-diphospho-N-acetylmuramoyl-L-alanyl-D-glutamyl-meso-2,6-diaminopimeloyl-D-alanyl-D-alanine + UMP in the cytosol. Phospho-N-acetylmuramoyl-pentapeptide-transferase (meso-2,6-diaminopimelate) (EC 2.7.8.13), encoded by ML_bin_25_GM001946.
- UDP-N-acetyl-D-glucosamine + Undecaprenyl-diphospho-N-acetylmuramoyl-L-alanyl-D-glutamyl-meso-2,6-diaminopimeloyl-D-alanyl-D-alanine -> H+ + Undecaprenyl-diphospho-N-acetylmuramoyl-(N-acetylglucosamine)-L-ala-D-glu-meso-2,6-diaminopimeloyl-D-ala-D-ala + UDP in the cytosol. UDP-N-acetylglucosamine-N-acetylmuramyl-(pentapeptide)pyrophosphoryl-undecaprenol N-acetylglucosamine transferase (EC 2.4.1.227), encoded by ML_bin_25_GM001949.
- ATP [cytosol] + CoA [cytosol] + Dodecanoate (n-C12:0) [periplasm] + H+ [periplasm] -> AMP [cytosol] + Dodecanoyl-CoA (n-C12:0CoA) [cytosol] + H+ [cytosol] + Diphosphate [cytosol]. Fatty-acid-CoA ligase (dodecanoate transport via vectoral Co-A coupling), encoded by ML_bin_25_GM000163.
- Dodecanoyl-CoA (n-C12:0CoA) + H2O -> CoA + Dodecanoate (n-C12:0) + H+ in the cytosol. Fatty-acid-CoA thioesterase (dodecanoate) (EC 3.1.2.2), no gene assigned.
- Acyl carrier protein + ATP + Dodecanoate (n-C12:0) -> AMP + Dodecanoyl-ACP (n-C12:0ACP) + Diphosphate in the cytosol. Acyl-[acyl-carrier-protein] synthetase  (n-C12:0) (EC 6.2.1.), encoded by ML_bin_25_GM000163.
- Dodecanoyl-ACP (n-C12:0ACP) + H2O -> Acyl carrier protein + Dodecanoate (n-C12:0) + H+ in the cytosol. Fatty-acyl-ACP hydrolase (EC 3.1.2.21), encoded by ML_bin_25_GM001038.
- Acyl carrier protein + ATP + Tetradecenoate (n-C14:1) -> AMP + Diphosphate + Cis-tetradec-7-enoyl-[acyl-carrier protein] (n-C14:1) in the cytosol. Acyl-[acyl-carrier-protein] synthetase  (n-C14:1) (EC 6.2.1.20), encoded by ML_bin_25_GM000163.
- H2O + Cis-tetradec-7-enoyl-[acyl-carrier protein] (n-C14:1) -> Acyl carrier protein + H+ + Tetradecenoate (n-C14:1) in the cytosol. Fatty-acyl-ACP hydrolase (EC 3.1.2.14), encoded by ML_bin_25_GM001038.
- Acyl carrier protein + ATP + Hexadecenoate (n-C16:1) -> AMP + Cis-hexadec-9-enoyl-[acyl-carrier protein] (n-C16:1) + Diphosphate in the cytosol. Acyl-[acyl-carrier-protein] synthetase  (n-C16:1), encoded by ML_bin_25_GM000163.
- H2O + Cis-hexadec-9-enoyl-[acyl-carrier protein] (n-C16:1) -> Acyl carrier protein + H+ + Hexadecenoate (n-C16:1) in the cytosol. Fatty-acyl-ACP hydrolase (EC 3.1.2.14), encoded by ML_bin_25_GM001038.
- Acyl carrier protein + ATP + Octanoate (n-C8:0) -> AMP + Octanoyl-ACP (n-C8:0ACP) + Diphosphate in the cytosol. Acyl-[acyl-carrier-protein] synthetase  (n-C8:0) (EC 6.2.1.), encoded by ML_bin_25_GM000163.
- H2O + Octanoyl-ACP (n-C8:0ACP) -> Acyl carrier protein + H+ + Octanoate (n-C8:0) in the cytosol. Fatty-acyl-ACP hydrolase (EC 3.1.2.21), encoded by ML_bin_25_GM001038.
- ATP [cytosol] + CoA [cytosol] + H+ [periplasm] + Tetradecanoate (n-C14:0) [periplasm] -> AMP [cytosol] + H+ [cytosol] + Diphosphate [cytosol] + Tetradecanoyl-CoA (n-C14:0CoA) [cytosol]. Fatty-acid-CoA ligase (tetradecanoate transport via vectoral Co-A coupling), encoded by ML_bin_25_GM000163.
- ATP [cytosol] + CoA [cytosol] + H+ [periplasm] + Tetradecenoate (n-C14:1) [periplasm] -> AMP [cytosol] + H+ [cytosol] + Diphosphate [cytosol] + Tetradecenoyl-CoA (n-C14:1CoA) [cytosol]. Fatty-acid-CoA ligase (tetradecenoate transport via vectoral Co-A coupling), encoded by ML_bin_25_GM000163.
- H2O + Tetradecenoyl-CoA (n-C14:1CoA) -> CoA + H+ + Tetradecenoate (n-C14:1) in the cytosol. Fatty-acid-CoA thioesterase (tetradecenoate), no gene assigned.
- ATP [cytosol] + CoA [cytosol] + H+ [periplasm] + Hexadecanoate (n-C16:0) [periplasm] -> AMP [cytosol] + H+ [cytosol] + Palmitoyl-CoA (n-C16:0CoA) [cytosol] + Diphosphate [cytosol]. Fatty-acid-CoA ligase (hexadecanoate transport via vectoral Co-A coupling), encoded by ML_bin_25_GM000163.
- H2O + Palmitoyl-CoA (n-C16:0CoA) -> CoA + H+ + Hexadecanoate (n-C16:0) in the cytosol. Fatty-acid-CoA thioesterase (hexadecanoate) (EC 3.1.2.2, 3.1.2.22), no gene assigned.
- ATP [cytosol] + CoA [cytosol] + H+ [periplasm] + Hexadecenoate (n-C16:1) [periplasm] -> AMP [cytosol] + H+ [cytosol] + Hexadecenoyl-CoA (n-C16:1CoA) [cytosol] + Diphosphate [cytosol]. Fatty-acid-CoA ligase (hexadecenoate transport via vectoral Co-A coupling), encoded by ML_bin_25_GM000163.
- ATP [cytosol] + CoA [cytosol] + H+ [periplasm] + Octadecanoate (n-C18:0) [periplasm] -> AMP [cytosol] + H+ [cytosol] + Diphosphate [cytosol] + Stearoyl-CoA (n-C18:0CoA) [cytosol]. Fatty-acid-CoA ligase (octadecanoate transport via vectoral Co-A coupling), encoded by ML_bin_25_GM000163.
- H2O + Stearoyl-CoA (n-C18:0CoA) -> CoA + H+ + Octadecanoate (n-C18:0) in the cytosol. Fatty-acid-CoA thioesterase (octadecanoate) (EC 3.1.2.2), no gene assigned.
- ATP [cytosol] + CoA [cytosol] + H+ [periplasm] + Octadecenoate (n-C18:1) [periplasm] -> AMP [cytosol] + H+ [cytosol] + Octadecenoyl-CoA (n-C18:1CoA) [cytosol] + Diphosphate [cytosol]. Fatty-acid-CoA ligase (octadecenoate transport via vectoral Co-A coupling), encoded by ML_bin_25_GM000163.
- H2O + Octadecenoyl-CoA (n-C18:1CoA) -> CoA + H+ + Octadecenoate (n-C18:1) in the cytosol. Fatty-acid-CoA thioesterase (octadecenoate), no gene assigned.
- D-Fructose 6-phosphate + L-Glutamine -> D-Glucosamine 6-phosphate + L-Glutamate in the cytosol. Glutamine-fructose-6-phosphate transaminase (EC 2.6.1.16), encoded by ML_bin_25_GM001089.
- GDP + H+ + D-Mannose 1-phosphate -> GDP-D-mannose + Phosphate in the cytosol. Mannose-1-phosphate guanylyltransferase (GDP) (EC 2.7.7.22), encoded by ML_bin_25_GM001652.
- GDP-D-mannose + H2O -> GDP + H+ + D-Mannose in the cytosol. GDP-mannose mannosyl hydrolase, no gene assigned.
- Phosphoenolpyruvate + UDP-N-acetyl-D-glucosamine -> Phosphate + UDP-N-acetyl-3-O-(1-carboxyvinyl)-D-glucosamine in the cytosol. UDP-N-acetylglucosamine 1-carboxyvinyltransferase (EC 2.5.1.7), encoded by ML_bin_25_GM001433.
- H+ + NADPH + UDP-N-acetyl-3-O-(1-carboxyvinyl)-D-glucosamine -> NADP+ + UDP-N-acetylmuramate in the cytosol. UDP-N-acetylenolpyruvoylglucosamine reductase (EC 1.3.1.98), encoded by ML_bin_25_GM000722.
- L-Alanine + ATP + UDP-N-acetylmuramate -> ADP + H+ + Phosphate + UDP-N-acetylmuramoyl-L-alanine in the cytosol. UDP-N-acetylmuramoyl-L-alanine synthetase (EC 6.3.2.8), encoded by ML_bin_25_GM001697 or ML_bin_25_GM001950.
- ATP + D-Glutamate + UDP-N-acetylmuramoyl-L-alanine -> ADP + H+ + Phosphate + UDP-N-acetylmuramoyl-L-alanyl-D-glutamate in the cytosol. UDP-N-acetylmuramoyl-L-alanyl-D-glutamate synthetase (EC 6.3.2.9), encoded by ML_bin_25_GM001150 or ML_bin_25_GM001947.
- Meso-2,6-Diaminoheptanedioate + ATP + UDP-N-acetylmuramoyl-L-alanyl-D-glutamate -> ADP + H+ + Phosphate + UDP-N-acetylmuramoyl-L-alanyl-D-gamma-glutamyl-meso-2,6-diaminopimelate in the cytosol. UDP-N-acetylmuramoyl-L-alanyl-D-glutamyl-meso-2,6-diaminopimelate synthetase (EC 6.3.2.13), encoded by ML_bin_25_GM001945.
- H2O + Undecaprenyl diphosphate -> H+ + Phosphate + Undecaprenyl phosphate in the cytosol. Undecaprenyl-diphosphatase, encoded by ML_bin_25_GM002547.

Subsystem: Cell Envelope Biosynthesis